One subsystem of Path2Models BMID000000140767, a genome-scale metabolic model of Methylobacterium radiotolerans (strain ATCC 27329 / DSM 1819 / JCM 2831): 22 reactions and 56 genes.
The model assigns no subsystems; reactions are grouped by the KEGG pathway of their KEGG reaction, so a group may be only a fragment of its pathway. Arrows are two-way because the pipeline did not curate directions.

1. L-Glutamate:ammonia ligase (ADP-forming), EC 6.3.1.2
   H(+) + L-glutamine zwitterion + ADP + phosphate <-> NH4(+) + ATP + L-glutamate  (intracellular)
   Genes: glnT or glnA or MRAD2831_RS57345 or MRAD2831_RS48980 or MRAD2831_RS49505 or MetaCyc_GJB5_4865_MONOMER or MetaCyc_GJB5_5185_MONOMER or MetaCyc_GJB5_5186_MONOMER
   KEGG R00253

2. L-Glutamate:NADP+ oxidoreductase (transaminating), EC 1.4.1.13
   H(+) + 2-oxoglutarate + L-glutamine zwitterion + NADPH <-> NADP(+) + 2 L-glutamate  (intracellular)
   Genes: gltB or MRAD2831_RS32210 or MRAD2831_RS32410 or MRAD2831_RS40850 or MRAD2831_RS47820 or MetaCyc_GJB5_38_MONOMER or MetaCyc_GJB5_4867_MONOMER
   KEGG R00114

3. L-glutamate:NAD+ oxidoreductase (transaminating), EC 1.4.1.14
   H(+) + NADH(2-) + 2-oxoglutarate + L-glutamine zwitterion <-> NAD(+) + 2 L-glutamate  (intracellular)
   Genes: gltB or MRAD2831_RS32210 or MRAD2831_RS32410 or MRAD2831_RS40850 or MRAD2831_RS47820 or MetaCyc_GJB5_38_MONOMER or MetaCyc_GJB5_4867_MONOMER
   KEGG R00093

4. L-glutamate:NAD+ oxidoreductase (deaminating), EC 1.4.1.2, 1.4.1.3, 1.4.1.4
   H2O + NAD(+) + L-glutamate <-> H(+) + NADH(2-) + NH4(+) + 2-oxoglutarate  (intracellular)
   Genes: MRAD2831_RS32410 or gltB or MRAD2831_RS32210 or MRAD2831_RS40850 or MetaCyc_GJB5_79_MONOMER
   KEGG R00243

5. L-Glutamate:NADP+ oxidoreductase (deaminating), EC 1.4.1.13, 1.4.1.2, 1.4.1.3, 1.4.1.4
   H2O + NADP(+) + L-glutamate <-> H(+) + NH4(+) + 2-oxoglutarate + NADPH  (intracellular)
   Genes: gltB or MRAD2831_RS32210 or MRAD2831_RS32410 or MRAD2831_RS40850 or MetaCyc_GJB5_38_MONOMER or MetaCyc_GJB5_4867_MONOMER
   KEGG R00248

6. L-glutamate:ferredoxin oxidoreductase (transaminating), EC 1.4.7.1
   2 H(+) + 2 reduced ferredoxin + 2-oxoglutarate + L-glutamine zwitterion <-> 2 oxidized ferredoxin + 2 L-glutamate  (intracellular)
   Genes: MetaCyc_GJB5_38_MONOMER or MetaCyc_GJB5_4866_MONOMER or MetaCyc_GJB5_4867_MONOMER or MetaCyc_GJB5_37_MONOMER
   KEGG R00021

7. Ammonia:ferredoxin oxidoreductase, EC 1.7.7.1
   7 H(+) + nitrite + 6 reduced ferredoxin <-> NH4(+) + 6 oxidized ferredoxin + 2 H2O  (intracellular)
   Genes: MRAD2831_RS43360 or MRAD2831_RS43365 or MetaCyc_GJB5_2321_MONOMER
   KEGG R00790

8. nitrite:ferredoxin oxidoreductase, EC 1.7.7.2
   nitrite + 2 oxidized ferredoxin + H2O <-> 2 reduced ferredoxin + nitrate  (intracellular)
   Genes: MRAD2831_RS43350 or narI or narJ or narH or MRAD2831_RS44840 or MetaCyc_GJB5_2623_MONOMER
   KEGG R00791

9. reduced ferredoxin:dinitrogen oxidoreductase (ATP-hydrolysing), EC 1.18.6.1
   8 H(+) + 8 reduced ferredoxin + 16 H2O + 16 ATP + dinitrogen <-> 2 NH4(+) + 8 oxidized ferredoxin + 16 ADP + 16 phosphate + H2  (intracellular)
   Genes: MetaCyc_GJB5_1864_MONOMER or MetaCyc_GJB5_2851_MONOMER
   KEGG R05185

10. Formamide amidohydrolase, EC 3.5.1.49
   formamide + H2O <-> NH4(+) + formate  (intracellular)
   Genes: fmdA or MetaCyc_GJB5_500_MONOMER or MetaCyc_GJB5_3355_MONOMER or MetaCyc_GJB5_4462_MONOMER or MetaCyc_GJB5_5570_MONOMER
   KEGG R00524

11. NIRBD-RXN.c, EC 1.6.6.-, 1.7.1.4
   5 H(+) + 3 NADH(2-) + nitrite <-> NH4(+) + 2 H2O + 3 NAD(+)  (intracellular)
   Genes: MRAD2831_RS43365 or MRAD2831_RS43360
   KEGG R00787

12. nitrite:NAD+ oxidoreductase, EC 1.17.3.2, 1.7.1.1, 1.7.1.2
   H(+) + NADH(2-) + nitrate <-> nitrite + H2O + NAD(+)  (intracellular)
   Genes: MRAD2831_RS43350 or narI or narJ or narH or MRAD2831_RS44840
   KEGG R00794

13. nitrite:acceptor oxidoreductase, EC 1.7.99.4
   nitrite + H2O + an oxidized electron acceptor <-> nitrate + AH2  (intracellular)
   Genes: MRAD2831_RS43350 or narI or narJ or narH or MRAD2831_RS44840 or MetaCyc_GJB5_2623_MONOMER or MetaCyc_GJB5_2621_MONOMER or MetaCyc_GJB5_2624_MONOMER
   KEGG R00798

14. nitrite:NADP+ oxidoreductase, EC 1.7.1.1, 1.7.1.2, 1.7.1.3
   H(+) + nitrate + NADPH <-> nitrite + H2O + NADP(+)  (intracellular)
   Genes: MRAD2831_RS43350 or narI or narJ or narH or MRAD2831_RS44840 or MetaCyc_GJB5_2623_MONOMER
   KEGG R00796

15. Nitrite reductase (NAD(P)H), EC 1.7.1.4
   5 H(+) + nitrite + 3 NADPH <-> NH4(+) + 2 H2O + 3 NADP(+)  (intracellular)
   Genes: MRAD2831_RS43365 or MRAD2831_RS43360
   KEGG R00789

16. ammonia:ferricytochrome-c oxidoreductase, EC 1.7.2.2
   6 H(+) + nitrite + 6 ferrocytochrome c <-> NH4(+) + 2 H2O + 6 ferricytochrome c  (intracellular)
   Genes: MRAD2831_RS43360 or MRAD2831_RS43365
   KEGG R05712

17. Nitrile aminohydrolase, EC 3.5.5.1, 3.5.5.2, 3.5.5.5, 3.5.5.7
   2 H2O + a nitrile <-> NH4(+) + fatty acid anion  (intracellular)
   Genes: MetaCyc_GJB5_46_MONOMER or MetaCyc_GJB5_247_MONOMER or MetaCyc_GJB5_4476_MONOMER
   KEGG R00540

18. carbamate hydro-lyase, EC 3.5.1.110, 4.2.1.104
   2 H(+) + carbamate <-> CO(2) + NH4(+)  (intracellular)
   KEGG R07316

19. carbonate hydro-lyase (carbon-dioxide-forming), EC 1.6.5.4, 4.2.1.1
   H(+) + bicarbonate <-> CO(2) + H2O  (intracellular)
   Genes: MRAD2831_RS39680 or MRAD2831_RS43310 or MRAD2831_RS45225 or MRAD2831_RS62130 or MetaCyc_GJB5_6189_MONOMER or MetaCyc_GJB5_2281_MONOMER or MetaCyc_GJB5_2701_MONOMER or MetaCyc_GJB5_1571_MONOMER or MetaCyc_GJB5_1953_MONOMER or MetaCyc_GJB5_2311_MONOMER or MetaCyc_GJB5_3798_MONOMER or MetaCyc_GJB5_4990_MONOMER
   KEGG R00132, R10092

20. Cyanate C-N-lyase, EC 4.2.1.104
   H(+) + CO(2) + carbamate <-> H(+) + isocyanic acid + bicarbonate  (intracellular)
   Genes: cynS
   KEGG R03546

21. Carbon-dioxide:ammonia ligase (ADP-forming,carbamate-phosphorylating), EC 6.3.4.16
   3 H(+) + carbamoyl phosphate(2-) + 2 ADP + phosphate <-> CO(2) + NH4(+) + H2O + 2 ATP  (intracellular)
   Genes: MetaCyc_GJB5_570_MONOMER or MetaCyc_GJB5_573_MONOMER
   KEGG R00149

22. ethylnitronate:oxygen 2-oxidoreductase (nitrite-forming), EC 1.13.12.16
   H(+) + nitrite + H2O + flavin mononucleotide + acetaldehyde <-> FMNH2 + nitroethane + dioxygen  (intracellular)
   Genes: MRAD2831_RS37265 or MRAD2831_RS37390
   KEGG R00025

Genes: gltB, MRAD2831_RS32210, MRAD2831_RS32410, MRAD2831_RS40850, MRAD2831_RS47820, MetaCyc_GJB5_38_MONOMER, MetaCyc_GJB5_4867_MONOMER, MetaCyc_GJB5_79_MONOMER, glnT, glnA, MRAD2831_RS57345, MRAD2831_RS48980, MRAD2831_RS49505, MetaCyc_GJB5_4865_MONOMER, MetaCyc_GJB5_5185_MONOMER, MetaCyc_GJB5_5186_MONOMER, fmdA, MetaCyc_GJB5_500_MONOMER, MetaCyc_GJB5_3355_MONOMER, MetaCyc_GJB5_4462_MONOMER, MetaCyc_GJB5_5570_MONOMER, MRAD2831_RS43350, narI, narJ, narH, MRAD2831_RS44840, MetaCyc_GJB5_2623_MONOMER, MetaCyc_GJB5_2621_MONOMER, MetaCyc_GJB5_2624_MONOMER, MRAD2831_RS37265, MRAD2831_RS37390, MRAD2831_RS43365, MRAD2831_RS43360, MetaCyc_GJB5_2321_MONOMER, MRAD2831_RS39680, MRAD2831_RS43310, MRAD2831_RS45225, MRAD2831_RS62130, MetaCyc_GJB5_6189_MONOMER, MetaCyc_GJB5_2281_MONOMER, MetaCyc_GJB5_2701_MONOMER, MetaCyc_GJB5_1571_MONOMER, MetaCyc_GJB5_1953_MONOMER, MetaCyc_GJB5_2311_MONOMER, MetaCyc_GJB5_3798_MONOMER, MetaCyc_GJB5_4990_MONOMER, cynS, MetaCyc_GJB5_46_MONOMER, MetaCyc_GJB5_247_MONOMER, MetaCyc_GJB5_4476_MONOMER, MetaCyc_GJB5_570_MONOMER, MetaCyc_GJB5_573_MONOMER, MetaCyc_GJB5_1864_MONOMER, MetaCyc_GJB5_2851_MONOMER, MetaCyc_GJB5_4866_MONOMER, MetaCyc_GJB5_37_MONOMER

Subsystem: Nitrogen metabolism